AGORA2 Shigella dysenteriae 1617: Cell wall biosynthesis
Organism: Shigella dysenteriae 1617
35 reactions and 22 genes.

reaction | equation | compartment | EC | gene rule | PMID
Ethanolamine ammonia-lyase | Ethanolamine → Acetaldehyde + Ammonium | cytosol | 4.3.1.7 | SD1617_RS06220 | -
glucosamine-1-phosphate N-acetyltransferase | Acetyl-CoA + D-Glucosamine 1-phosphate → N-Acetyl-D-glucosamine 1-phosphate + CoA + H+ | cytosol | 2.3.1.157 | 754093.3.984_5_4.peg | -
glutamine synthetase (uaaAgld) | ATP + Ammonium + Undecaprenyl-diphospho-N-acetylmuramoyl-(N-acetylglucosamine)-L-alanyl-D-glutamyl-L-lysyl-D-alanyl-D-alanine → ADP + H+ + phosphate + Undecaprenyl-diphospho-N-acetylmuramoyl-(N-acetylglucosamine)-L-alanyl-D-glutaminyl-L-lysyl-D-alanyl-D-alanine | cytosol | 6.3.1.2 | SD1617_RS01170 | -
Hexadecanoyl(palmitoyl)-glycerol-3-phosphate O-acyltransferase | Glycerol 3-phosphate + fa6coa,Iso-C16:0 CoA Isohexadecanoyl-CoA ⇌ 1-hexadecanoyl-sn-glycerol 3-phosphate + CoA | cytosol | - | SD1617_RS19120 or (SD1617_RS22085 and SD1617_RS08790) | -
phosphoglucosamine mutase | D-Glucosamine 1-phosphate ⇌ D-Glucosamine 6-phosphate | cytosol | 5.4.2.10 | 754093.3.2134_3.peg | -
Stearoyl-glycerol-3-phosphate O-acyltransferase | Glycerol 3-phosphate + Stearoyl-CoA (n-C18:0CoA) → 1-octadecanoyl-sn-glycerol 3-phosphate + CoA | cytosol | - | SD1617_RS19120 or (SD1617_RS08790 and SD1617_RS22085) | -
Tetradecanoyl-CoA(myristoyl)-glycerol-3-phosphate O-acyltransferase | Glycerol 3-phosphate + Tetradecanoyl-CoA (n-C14:0CoA) ⇌ 1-tetradecanoyl-sn-glycerol 3-phosphate + CoA | cytosol | - | SD1617_RS19120 or (SD1617_RS22085 and SD1617_RS08790) | -
dTDP-4-amino-4,6-dideoxy-D-glucose transaminase | dTDP-4-dehydro-6-deoxy-alpha-D-glucose(2-) + L-glutamate → 2-Oxoglutarate + dTDP-4-amino-4,6-dideoxy-D-galactose | cytosol | 2.6.1.59 | SD1617_RS04645 | -
dTDP-4-amino-4,6-dideoxy-D-glucose acetyltransferase | Acetyl-CoA + dTDP-4-amino-4,6-dideoxy-D-galactose → CoA + dTDP-4-acetamido-4,6-dideoxy-D-galactose + H+ | cytosol | 2.3.1.210 | SD1617_RS04640 | -
DTDP-4-Dehydrorhamnose 3, 5-Epimerase | dTDP-4-dehydro-6-deoxy-alpha-D-glucose(2-) → dTDP-4-dehydro-6-deoxy-L-mannose(2-) | cytosol | 5.1.3.13 | SD1617_RS20810 | -
myristoyl-lipoteichoic acid synthesis (n=24), linked, N-acetylglucosamine substituted | Myristoyllipoteichoic acid (n=24), linked, unsubstituted + 24 UDP-N-acetyl-alpha-D-glucosamine(2-) ⇌ 24 H+ + Myristoyllipoteichoic acid (n=24), linked, N-acetyl-D-glucosamine + 24 UDP | cytosol | 2.7.8.- | SD1617_RS04610 | -
palmitoyl-lipoteichoic acid synthesis (n=24), linked, N-acetylglucosamine substituted | Palmitoyllipoteichoic acid (n=24), linked, unsubstituted + 24 UDP-N-acetyl-alpha-D-glucosamine(2-) ⇌ 24 H+ + Palmitoyllipoteichoic acid (n=24), linked, N-acetyl-D-glucosamine + 24 UDP | cytosol | 2.7.8.- | SD1617_RS04610 | -
stearoyl-lipoteichoic acid synthesis (n=24), linked, N-acetylglucosamine substituted | Stearoyllipoteichoic acid (n=24), linked, unsubstituted + 24 UDP-N-acetyl-alpha-D-glucosamine(2-) ⇌ 24 H+ + Stearoyllipoteichoic acid (n=24), linked, N-acetyl-D-glucosamine + 24 UDP | cytosol | 2.7.8.- | SD1617_RS04610 | -
anteisopentadecanoyl-lipoteichoic acid synthesis (n=24), linked, N-acetylglucosamine substituted | Anteisopentadecanoyllipoteichoic acid (n=24), linked, unsubstituted + 24 UDP-N-acetyl-alpha-D-glucosamine(2-) ⇌ Anteisopentadecanoyllipoteichoic acid (n=24), linked, N-acetyl-D-glucosamine + 24 H+ + 24 UDP | cytosol | 2.7.8.- | SD1617_RS04610 | -
anteisoheptadecanoyl-lipoteichoic acid synthesis (n=24), linked, N-acetylglucosamine substituted | Anteisoheptadecanoyllipoteichoic acid (n=24), linked, unsubstituted + 24 UDP-N-acetyl-alpha-D-glucosamine(2-) ⇌ Anteisoheptadecanoyllipoteichoic acid (n=24), linked, N-acetyl-D-glucosamine + 24 H+ + 24 UDP | cytosol | 2.7.8.- | SD1617_RS04610 | -
isotetradecanoyl-lipoteichoic acid synthesis (n=24), linked, N-acetylglucosamine substituted | Isotetradecanoyllipoteichoic acid (n=24), linked, unsubstituted + 24 UDP-N-acetyl-alpha-D-glucosamine(2-) ⇌ 24 H+ + Isotetradecanoyllipoteichoic acid (n=24), linked, N-acetyl-D-glucosamine + 24 UDP | cytosol | 2.7.8.- | SD1617_RS04610 | -
isopentadecanoyl-lipoteichoic acid synthesis (n=24), linked, N-acetylglucosamine substituted | Isopentadecanoyllipoteichoic acid (n=24), linked, unsubstituted + 24 UDP-N-acetyl-alpha-D-glucosamine(2-) ⇌ 24 H+ + Isopentadecanoyllipoteichoic acid (n=24), linked, N-acetyl-D-glucosamine + 24 UDP | cytosol | 2.7.8.- | SD1617_RS04610 | -
isohexadecanoyl-lipoteichoic acid synthesis (n=24), linked, N-acetylglucosamine substituted | Isohexadecanoyllipoteichoic acid (n=24), linked, unsubstituted + 24 UDP-N-acetyl-alpha-D-glucosamine(2-) ⇌ 24 H+ + Isohexadecanoyllipoteichoic acid (n=24), linked, N-acetyl-D-glucosamine + 24 UDP | cytosol | 2.7.8.- | SD1617_RS04610 | -
isoheptadecanoyl-lipoteichoic acid synthesis (n=24), linked, N-acetylglucosamine substituted | Isoheptadecanoyllipoteichoic acid (n=24), linked, unsubstituted + 24 UDP-N-acetyl-alpha-D-glucosamine(2-) ⇌ 24 H+ + Isoheptadecanoyllipoteichoic acid (n=24), linked, N-acetyl-D-glucosamine + 24 UDP | cytosol | 2.7.8.- | SD1617_RS04610 | -
UDP-N-acetylenolpyruvoylglucosamine reductase | H+ + NADPH + UDP-N-acetyl-3-O-(1-carboxyvinyl)-D-glucosamine → NADP+ + UDP-N-acetylmuramate | cytosol | 1.1.1.158 | SD1617_RS01880 | -
UDP-N-acetylmuramoyl-L-alanine synthetase | L-alanine + ATP + UDP-N-acetylmuramate → ADP + H+ + phosphate + UDP-N-acetylmuramoyl-L-alanine | cytosol | 6.3.2.8 | SD1617_RS17700 | -
UDP-N-acetylmuramoyl-L-alanyl-D-glutamate synthetase | ATP + D-Glutamate + UDP-N-acetylmuramoyl-L-alanine → ADP + H+ + phosphate + UDP-N-acetylmuramoyl-L-alanyl-D-glutamate | cytosol | 6.3.2.9 | SD1617_RS17715 | -
UDP-N-acetylmuramoyl-L-alanyl-D-glutamyl-meso-2,6-diaminopimelate synthetase | meso-2,6-Diaminoheptanedioate + ATP + UDP-N-acetylmuramoyl-L-alanyl-D-glutamate → ADP + H+ + phosphate + UDP-N-acetylmuramoyl-L-alanyl-D-gamma-glutamyl-meso-2,6-diaminopimelate | cytosol | 6.3.2.13 | SD1617_RS17730 | -
UDP-N-acetylmuramoyl-L-alanyl-D-glutamyl-meso-2,6-diaminopimeloyl-D-alanyl-D-alanine synthetase | D-Alanyl-D-alanine + ATP + UDP-N-acetylmuramoyl-L-alanyl-D-gamma-glutamyl-meso-2,6-diaminopimelate → ADP + H+ + phosphate + UDP-N-acetylmuramoyl-L-alanyl-D-glutamyl-meso-2,6-diaminopimeloyl-D-alanyl-D-alanine | cytosol | 6.3.2.15 | - | -
phospho-N-acetylmuramoyl-pentapeptide-transferase (meso-2,6-diaminopimelate) | Undecaprenyl phosphate + UDP-N-acetylmuramoyl-L-alanyl-D-glutamyl-meso-2,6-diaminopimeloyl-D-alanyl-D-alanine → Undecaprenyl-diphospho-N-acetylmuramoyl-L-alanyl-D-glutamyl-meso-2,6-diaminopimeloyl-D-alanyl-D-alanine + UMP | cytosol | 2.7.8.13 | SD1617_RS17720 | -
UDP-N-acetylglucosamine-N-acetylmuramyl-(pentapeptide)pyrophosphoryl-undecaprenol N-acetylglucosamine transferase | UDP-N-acetyl-alpha-D-glucosamine(2-) + Undecaprenyl-diphospho-N-acetylmuramoyl-L-alanyl-D-glutamyl-meso-2,6-diaminopimeloyl-D-alanyl-D-alanine → H+ + Undecaprenyl-diphospho-N-acetylmuramoyl-(N-acetylglucosamine)-L-ala-D-glu-meso-2,6-diaminopimeloyl-D-ala-D-ala + UDP | cytosol | 2.4.1.227 | SD1617_RS17705 | -
glutamine synthetase (uaagmda) | ATP + Ammonium + Undecaprenyl-diphospho-N-acetylmuramoyl-(N-acetylglucosamine)-L-ala-D-glu-meso-2,6-diaminopimeloyl-D-ala-D-ala → ADP + H+ + phosphate + Undecaprenyl-diphospho-N-acetylmuramoyl-(N-acetylglucosamine)-L-alanyl-D-glutaminyl-meso-2,6-diaminopimeloyl-D-alanyl-D-alanine | cytosol | 6.3.1.2 | SD1617_RS01170 | -
Peptidoglycan subunit synthesis | Peptidoglycan polymer (n-1 subunits) + H+ + Undecaprenyl-diphospho-N-acetylmuramoyl-(N-acetylglucosamine)-L-ala-D-glu-meso-2,6-diaminopimeloyl-D-ala-D-ala → Peptidoglycan polymer (n subunits) + CO2 + Undecaprenyl diphosphate | cytosol | - | SD1617_RS11220 or SD1617_RS17445 | -
undecaprenyl-diphosphatase | H2O + Undecaprenyl diphosphate → H+ + phosphate + Undecaprenyl phosphate | cytosol | 3.6.1.27 | SD1617_RS08780 | -
UDP-N-acetylglucosamine:undecaprenylphosphate N-acetylglucosamine -1-phosphate transferase | UDP-N-acetyl-alpha-D-glucosamine(2-) + Undecaprenyl phosphate → UMP + Undecaprenyl diphospho N-acetyl-glucosamine | cytosol | 2.7.8.33 | SD1617_RS04610 | -
phospho-N-acetylmuramoyl-pentapeptide-transferase (gamma-glutamate) | UDP-N-acetylmuramoyl-L-alanyl-gamma-D-glutamyl-L-lysyl-D-alanyl-D-alanine + Undecaprenyl phosphate → Undecaprenyl-diphospho-N-acetylmuramoyl-L-alanyl-gamma-D-glutamyl-L-lysyl-D-alanyl-D-alanine + UMP | cytosol | 2.7.8.13 | SD1617_RS17720 | -
UDP-N-acetylglucosamine-N-acetylmuramyl-(pentapeptide)pyrophosphoryl-undecaprenol N-acetylglucosamine transferase | Undecaprenyl-diphospho-N-acetylmuramoyl-L-alanyl-gamma-D-glutamyl-L-lysyl-D-alanyl-D-alanine + UDP-N-acetyl-alpha-D-glucosamine(2-) → H+ + Undecaprenyl-diphospho-N-acetylmuramoyl-(N-acetylglucosamine)-L-alanyl-gamma-D-glutamyl-L-lysyl-D-alanyl-D-alanine + UDP | cytosol | 2.4.1.227 | SD1617_RS17705 | -
glutamine synthetase (uaaGgla) | ATP + Ammonium + Undecaprenyl-diphospho-N-acetylmuramoyl-(N-acetylglucosamine)-L-alanyl-gamma-D-glutamyl-L-lysyl-D-alanyl-D-alanine → ADP + H+ + phosphate + Undecaprenyl-diphospho-N-acetylmuramoyl-(N-acetylglucosamine)-L-alanyl-D-isoglutaminyl-L-lysyl-D-alanyl-D-alanine | cytosol | 6.3.1.2 | SD1617_RS01170 | -
Undecaprenyl diphosphate synthase | Farnesyl diphosphate + 8 Isopentenyl diphosphate → 8 Diphosphate + Undecaprenyl diphosphate | cytosol | 2.5.1.31 | SD1617_RS17310 | -
URFGTT | 2-Octaprenyl-6-methoxy-1,4-benzoquinone + S-Adenosyl-L-methionine → 2-Octaprenyl-3-methyl-6-methoxy-1,4-benzoquinone + S-Adenosyl-L-homocysteine + H+ | cytosol | 2.1.1.- | 754093.3.1105_13.peg | -